Arginine and proline metabolism - Candidatus Liberibacter asiaticus gxpsy
KEGG pathway laa00330
Organism: Candidatus Liberibacter asiaticus gxpsy (Prokaryotes > Bacteria > Alphaproteobacteria > Liberibacter)
Derived from the reference map by orthology, which does not show that the pathway is active here.
Class: Metabolism > Amino acid metabolism

Reactions
Carboxyspermidine => Spermidine. Carboxyspermidine <=> Spermidine + CO2 (R09081, EC 4.1.1.96). Catalysed by carboxynorspermidine decarboxylase: WSI_02280.
Creatinine <=> Creatine. Creatinine + H2O <=> Creatine (R01884, EC 3.5.2.10). Catalysed by creatinine amidohydrolase: WSI_02795.
L-erythro-4-Hydroxyglutamate => (4R)-4-Hydroxy-2-oxoglutarate. L-erythro-4-Hydroxyglutamate + 2-Oxoglutarate <=> (4R)-4-Hydroxy-2-oxoglutarate + L-Glutamate (R05052, EC 2.6.1.1). Catalysed by aspartate aminotransferase: WSI_02950.
Carboxynorspermidine => Norspermidine. Carboxynorspermidine <=> Norspermidine + CO2 (R09082, EC 4.1.1.96). Catalysed by carboxynorspermidine decarboxylase: WSI_02280.
